One subsystem of mko_3212model (xinlia/BuildGEM), a genome-scale metabolic model of Methylomonas koyamae: 3 reactions.
The model file names no subsystems; reactions are grouped by the subsystem or pathway that their identifiers have in BiGG, VMH, KEGG or MetaCyc, so a group may be only a fragment of its pathway.

1. Beta-glucosidase, EC 3.2.1.21, 3.2.1.74
   Cellobiose + H2O → 2 D-Glucose  (cytosol)

2. ATP:D-fructose 6-phosphotransferase, EC 2.7.1.1, 2.7.1.4
   Beta-D-fructose + ATP C10H12N5O13P3 → Beta-D-Fructose 6-phosphate + ADP C10H12N5O10P2 + H+  (cytosol)

3. UDP-glucuronate 4-epimerase, EC 5.1.3.6
   UDP-D-glucuronate → UDPgalacturonate  (cytosol)

Subsystem: Starch and sucrose metabolism